# Metabolic pathways - Corallococcus macrosporus HW-1 (part 1 of 8)
KEGG pathway mfu01100
Organism: Corallococcus macrosporus HW-1 (Prokaryotes > Bacteria > Myxococcota > Corallococcus)
Projected from a reference pathway through KEGG orthologs, so not all of it need apply to this organism.
Class: Pathway map

Fatty acid biosynthesis, elongation (module M00083, complete in this genome)
Step 1: Acetyl-[acyl-carrier protein] + Malonyl-[acyl-carrier protein] <=> Acetoacetyl-[acp]. Acetyl-[acyl-carrier protein] + Malonyl-[acyl-carrier protein] <=> Acetoacetyl-[acp] + CO2 + Acyl-carrier protein (R04355, EC 2.3.1.179, 2.3.1.41). Catalysed by 3-oxoacyl-[acyl-carrier-protein] synthase I: LILAB_07435, LILAB_08340, LILAB_09060, LILAB_10210, LILAB_11685, LILAB_13470, LILAB_14990, LILAB_33270; 3-oxoacyl-[acyl-carrier-protein] synthase II: LILAB_16950, LILAB_29655, LILAB_31790.
Step 2: Acetoacetyl-[acp] <=> (3R)-3-Hydroxybutanoyl-[acyl-carrier protein]. (3R)-3-Hydroxybutanoyl-[acyl-carrier protein] + NADP+ <=> Acetoacetyl-[acp] + NADPH + H+ (R04533, EC 1.1.1.100). Catalysed by 3-oxoacyl-[acyl-carrier protein] reductase: LILAB_04135, LILAB_07680, LILAB_10140, LILAB_29975, LILAB_31800.
Step 3: (3R)-3-Hydroxybutanoyl-[acyl-carrier protein] <=> But-2-enoyl-[acyl-carrier protein]. (3R)-3-Hydroxybutanoyl-[acyl-carrier protein] <=> But-2-enoyl-[acyl-carrier protein] + H2O (R04428, EC 4.2.1.59). Catalysed by 3-hydroxyacyl-[acyl-carrier-protein] dehydratase: LILAB_31575.
Step 4: But-2-enoyl-[acyl-carrier protein] <=> Butyryl-[acp]. Butyryl-[acp] + NADP+ <=> But-2-enoyl-[acyl-carrier protein] + NADPH + H+ (R04430, EC 1.3.1.104). Catalysed by enoyl-[acyl-carrier protein] reductase III: LILAB_25050.
Step 5: Butyryl-[acp] + Malonyl-[acyl-carrier protein] <=> 3-Oxohexanoyl-[acp]. Butyryl-[acp] + Malonyl-[acyl-carrier protein] <=> 3-Oxohexanoyl-[acp] + CO2 + Acyl-carrier protein (R04952, EC 2.3.1.179, 2.3.1.41). Catalysed by 3-oxoacyl-[acyl-carrier-protein] synthase I: LILAB_07435, LILAB_08340, LILAB_09060, LILAB_10210, LILAB_11685, LILAB_13470, LILAB_14990, LILAB_33270; 3-oxoacyl-[acyl-carrier-protein] synthase II: LILAB_16950, LILAB_29655, LILAB_31790.
Step 6: 3-Oxohexanoyl-[acp] <=> (3R)-3-Hydroxyhexanoyl-[acyl-carrier protein]. (3R)-3-Hydroxyhexanoyl-[acyl-carrier protein] + NADP+ <=> 3-Oxohexanoyl-[acp] + NADPH + H+ (R04953, EC 1.1.1.100). Catalysed by 3-oxoacyl-[acyl-carrier protein] reductase: LILAB_04135, LILAB_07680, LILAB_10140, LILAB_29975, LILAB_31800.
Step 7: (3R)-3-Hydroxyhexanoyl-[acyl-carrier protein] <=> trans-Hex-2-enoyl-[acp]. (3R)-3-Hydroxyhexanoyl-[acyl-carrier protein] <=> trans-Hex-2-enoyl-[acp] + H2O (R04954, EC 4.2.1.59). Catalysed by 3-hydroxyacyl-[acyl-carrier-protein] dehydratase: LILAB_31575.
Step 8: trans-Hex-2-enoyl-[acp] <=> Hexanoyl-[acp]. Hexanoyl-[acp] + NADP+ <=> trans-Hex-2-enoyl-[acp] + NADPH + H+ (R04956, EC 1.3.1.104). Catalysed by enoyl-[acyl-carrier protein] reductase III: LILAB_25050.
Step 9: Hexanoyl-[acp] + Malonyl-[acyl-carrier protein] <=> 3-Oxooctanoyl-[acp]. Hexanoyl-[acp] + Malonyl-[acyl-carrier protein] <=> 3-Oxooctanoyl-[acp] + CO2 + Acyl-carrier protein (R04957, EC 2.3.1.179, 2.3.1.41). Catalysed by 3-oxoacyl-[acyl-carrier-protein] synthase I: LILAB_07435, LILAB_08340, LILAB_09060, LILAB_10210, LILAB_11685, LILAB_13470, LILAB_14990, LILAB_33270; 3-oxoacyl-[acyl-carrier-protein] synthase II: LILAB_16950, LILAB_29655, LILAB_31790.
Step 10: 3-Oxooctanoyl-[acp] <=> (3R)-3-Hydroxyoctanoyl-[acyl-carrier protein]. (3R)-3-Hydroxyoctanoyl-[acyl-carrier protein] + NADP+ <=> 3-Oxooctanoyl-[acp] + NADPH + H+ (R04536, EC 1.1.1.100). Catalysed by 3-oxoacyl-[acyl-carrier protein] reductase: LILAB_04135, LILAB_07680, LILAB_10140, LILAB_29975, LILAB_31800.
Step 11: (3R)-3-Hydroxyoctanoyl-[acyl-carrier protein] <=> trans-Oct-2-enoyl-[acp]. (3R)-3-Hydroxyoctanoyl-[acyl-carrier protein] <=> trans-Oct-2-enoyl-[acp] + H2O (R04537, EC 4.2.1.59). Catalysed by 3-hydroxyacyl-[acyl-carrier-protein] dehydratase: LILAB_31575.
Step 12: trans-Oct-2-enoyl-[acp] <=> Octanoyl-[acp]. Octanoyl-[acp] + NADP+ <=> trans-Oct-2-enoyl-[acp] + NADPH + H+ (R04959, EC 1.3.1.104). Catalysed by enoyl-[acyl-carrier protein] reductase III: LILAB_25050.
Step 13: Octanoyl-[acp] + Malonyl-[acyl-carrier protein] <=> 3-Oxodecanoyl-[acp]. Octanoyl-[acp] + Malonyl-[acyl-carrier protein] <=> 3-Oxodecanoyl-[acp] + CO2 + Acyl-carrier protein (R04960, EC 2.3.1.179, 2.3.1.41). Catalysed by 3-oxoacyl-[acyl-carrier-protein] synthase I: LILAB_07435, LILAB_08340, LILAB_09060, LILAB_10210, LILAB_11685, LILAB_13470, LILAB_14990, LILAB_33270; 3-oxoacyl-[acyl-carrier-protein] synthase II: LILAB_16950, LILAB_29655, LILAB_31790.
Step 14: 3-Oxodecanoyl-[acp] <=> (3R)-3-Hydroxydecanoyl-[acyl-carrier protein]. (3R)-3-Hydroxydecanoyl-[acyl-carrier protein] + NADP+ <=> 3-Oxodecanoyl-[acp] + NADPH (R04534, EC 1.1.1.100). Catalysed by 3-oxoacyl-[acyl-carrier protein] reductase: LILAB_04135, LILAB_07680, LILAB_10140, LILAB_29975, LILAB_31800.
Step 15: (3R)-3-Hydroxydecanoyl-[acyl-carrier protein] <=> trans-Dec-2-enoyl-[acp]. (3R)-3-Hydroxydecanoyl-[acyl-carrier protein] <=> trans-Dec-2-enoyl-[acp] + H2O (R04535, EC 4.2.1.59). Catalysed by 3-hydroxyacyl-[acyl-carrier-protein] dehydratase: LILAB_31575.
Step 16: trans-Dec-2-enoyl-[acp] <=> Decanoyl-[acp]. Decanoyl-[acp] + NADP+ <=> trans-Dec-2-enoyl-[acp] + NADPH + H+ (R04962, EC 1.3.1.104). Catalysed by enoyl-[acyl-carrier protein] reductase III: LILAB_25050.
Step 17: Decanoyl-[acp] + Malonyl-[acyl-carrier protein] <=> 3-Oxododecanoyl-[acp]. Decanoyl-[acp] + Malonyl-[acyl-carrier protein] <=> 3-Oxododecanoyl-[acp] + CO2 + Acyl-carrier protein (R04963, EC 2.3.1.179, 2.3.1.41). Catalysed by 3-oxoacyl-[acyl-carrier-protein] synthase I: LILAB_07435, LILAB_08340, LILAB_09060, LILAB_10210, LILAB_11685, LILAB_13470, LILAB_14990, LILAB_33270; 3-oxoacyl-[acyl-carrier-protein] synthase II: LILAB_16950, LILAB_29655, LILAB_31790.
Step 18: 3-Oxododecanoyl-[acp] <=> (3R)-3-Hydroxydodecanoyl-[acyl-carrier protein]. (3R)-3-Hydroxydodecanoyl-[acyl-carrier protein] + NADP+ <=> 3-Oxododecanoyl-[acp] + NADPH + H+ (R04964, EC 1.1.1.100). Catalysed by 3-oxoacyl-[acyl-carrier protein] reductase: LILAB_04135, LILAB_07680, LILAB_10140, LILAB_29975, LILAB_31800.
Step 19: (3R)-3-Hydroxydodecanoyl-[acyl-carrier protein] <=> trans-Dodec-2-enoyl-[acp]. (3R)-3-Hydroxydodecanoyl-[acyl-carrier protein] <=> trans-Dodec-2-enoyl-[acp] + H2O (R04965, EC 4.2.1.59). Catalysed by 3-hydroxyacyl-[acyl-carrier-protein] dehydratase: LILAB_31575.
Step 20: trans-Dodec-2-enoyl-[acp] <=> Dodecanoyl-[acyl-carrier protein]. Dodecanoyl-[acyl-carrier protein] + NADP+ <=> trans-Dodec-2-enoyl-[acp] + NADPH + H+ (R04725, EC 1.3.1.104). Catalysed by enoyl-[acyl-carrier protein] reductase III: LILAB_25050.
Step 21: Dodecanoyl-[acyl-carrier protein] + Malonyl-[acyl-carrier protein] <=> 3-Oxotetradecanoyl-[acp]. Dodecanoyl-[acyl-carrier protein] + Malonyl-[acyl-carrier protein] <=> 3-Oxotetradecanoyl-[acp] + CO2 + Acyl-carrier protein (R04726, EC 2.3.1.179, 2.3.1.41). Catalysed by 3-oxoacyl-[acyl-carrier-protein] synthase I: LILAB_07435, LILAB_08340, LILAB_09060, LILAB_10210, LILAB_11685, LILAB_13470, LILAB_14990, LILAB_33270; 3-oxoacyl-[acyl-carrier-protein] synthase II: LILAB_16950, LILAB_29655, LILAB_31790.
Step 22: 3-Oxotetradecanoyl-[acp] <=> (3R)-3-Hydroxytetradecanoyl-[acyl-carrier protein]. (3R)-3-Hydroxytetradecanoyl-[acyl-carrier protein] + NADP+ <=> 3-Oxotetradecanoyl-[acp] + NADPH + H+ (R04566, EC 1.1.1.100). Catalysed by 3-oxoacyl-[acyl-carrier protein] reductase: LILAB_04135, LILAB_07680, LILAB_10140, LILAB_29975, LILAB_31800.
Step 23: (3R)-3-Hydroxytetradecanoyl-[acyl-carrier protein] <=> trans-Tetradec-2-enoyl-[acp]. (3R)-3-Hydroxytetradecanoyl-[acyl-carrier protein] <=> trans-Tetradec-2-enoyl-[acp] + H2O (R04568, EC 4.2.1.59). Catalysed by 3-hydroxyacyl-[acyl-carrier-protein] dehydratase: LILAB_31575.
Step 24: trans-Tetradec-2-enoyl-[acp] <=> Tetradecanoyl-[acp]. Tetradecanoyl-[acp] + NADP+ <=> trans-Tetradec-2-enoyl-[acp] + NADPH + H+ (R04967, EC 1.3.1.104). Catalysed by enoyl-[acyl-carrier protein] reductase III: LILAB_25050.
Step 25: Tetradecanoyl-[acp] + Malonyl-[acyl-carrier protein] <=> 3-Oxohexadecanoyl-[acp]. Tetradecanoyl-[acp] + Malonyl-[acyl-carrier protein] <=> 3-Oxohexadecanoyl-[acp] + CO2 + Acyl-carrier protein (R04968, EC 2.3.1.179, 2.3.1.41). Catalysed by 3-oxoacyl-[acyl-carrier-protein] synthase I: LILAB_07435, LILAB_08340, LILAB_09060, LILAB_10210, LILAB_11685, LILAB_13470, LILAB_14990, LILAB_33270; 3-oxoacyl-[acyl-carrier-protein] synthase II: LILAB_16950, LILAB_29655, LILAB_31790.
Step 26: 3-Oxohexadecanoyl-[acp] <=> (3R)-3-Hydroxypalmitoyl-[acyl-carrier protein]. (3R)-3-Hydroxypalmitoyl-[acyl-carrier protein] + NADP+ <=> 3-Oxohexadecanoyl-[acp] + NADPH + H+ (R04543, EC 1.1.1.100). Catalysed by 3-oxoacyl-[acyl-carrier protein] reductase: LILAB_04135, LILAB_07680, LILAB_10140, LILAB_29975, LILAB_31800.
Step 27: (3R)-3-Hydroxypalmitoyl-[acyl-carrier protein] <=> trans-Hexadec-2-enoyl-[acp]. (3R)-3-Hydroxypalmitoyl-[acyl-carrier protein] <=> trans-Hexadec-2-enoyl-[acp] + H2O (R04544, EC 4.2.1.59). Catalysed by 3-hydroxyacyl-[acyl-carrier-protein] dehydratase: LILAB_31575.
Step 28: trans-Hexadec-2-enoyl-[acp] <=> Hexadecanoyl-[acp]. Hexadecanoyl-[acp] + NADP+ <=> trans-Hexadec-2-enoyl-[acp] + NADPH + H+ (R04970, EC 1.3.1.104). Catalysed by enoyl-[acyl-carrier protein] reductase III: LILAB_25050.

beta-Oxidation (module M00087, complete in this genome)
Step 1: Palmitoyl-CoA <=> trans-Hexadec-2-enoyl-CoA. Palmitoyl-CoA + FAD <=> trans-Hexadec-2-enoyl-CoA + FADH2 (R01279, EC 1.3.3.6, 1.3.8.7, 1.3.8.8). Catalysed by acyl-CoA oxidase: LILAB_14395; acyl-CoA dehydrogenase: LILAB_08300, LILAB_16665, LILAB_16790, LILAB_19580, LILAB_21455, LILAB_22990; long-chain-acyl-CoA dehydrogenase: LILAB_11480.
Step 2: trans-Hexadec-2-enoyl-CoA <=> (S)-3-Hydroxyhexadecanoyl-CoA. (S)-3-Hydroxyhexadecanoyl-CoA <=> trans-Hexadec-2-enoyl-CoA + H2O (R04738, EC 4.2.1.17). Catalysed by 3-hydroxyacyl-CoA dehydrogenase / enoyl-CoA hydratase / 3-hydroxybutyryl-CoA epimerase: LILAB_11490, fadJ (LILAB_34685).
Step 3: (S)-3-Hydroxyhexadecanoyl-CoA <=> 3-Oxopalmitoyl-CoA. (S)-3-Hydroxyhexadecanoyl-CoA + NAD+ <=> 3-Oxopalmitoyl-CoA + NADH + H+ (R04737, EC 1.1.1.35). Catalysed by 3-hydroxyacyl-CoA dehydrogenase / enoyl-CoA hydratase / 3-hydroxybutyryl-CoA epimerase: LILAB_11490, fadJ; 3-hydroxyacyl-CoA dehydrogenase: LILAB_33645.
Step 4: 3-Oxopalmitoyl-CoA <=> Tetradecanoyl-CoA + Acetyl-CoA. Tetradecanoyl-CoA + Acetyl-CoA <=> CoA + 3-Oxopalmitoyl-CoA (R03991, EC 2.3.1.16). Catalysed by acetyl-CoA acyltransferase: LILAB_33640, fadI (LILAB_34690).
Step 5: Tetradecanoyl-CoA <=> trans-Tetradec-2-enoyl-CoA. Tetradecanoyl-CoA + FAD <=> trans-Tetradec-2-enoyl-CoA + FADH2 (R03990, EC 1.3.3.6, 1.3.8.7, 1.3.8.8). Catalysed by acyl-CoA oxidase: LILAB_14395; acyl-CoA dehydrogenase: LILAB_08300, LILAB_16665, LILAB_16790, LILAB_19580, LILAB_21455, LILAB_22990; long-chain-acyl-CoA dehydrogenase: LILAB_11480.
Step 6: trans-Tetradec-2-enoyl-CoA <=> (S)-3-Hydroxytetradecanoyl-CoA. (S)-3-Hydroxytetradecanoyl-CoA <=> trans-Tetradec-2-enoyl-CoA + H2O (R04740, EC 4.2.1.17). Catalysed by 3-hydroxyacyl-CoA dehydrogenase / enoyl-CoA hydratase / 3-hydroxybutyryl-CoA epimerase: LILAB_11490, fadJ.
Step 7: (S)-3-Hydroxytetradecanoyl-CoA <=> 3-Oxotetradecanoyl-CoA. (S)-3-Hydroxytetradecanoyl-CoA + NAD+ <=> 3-Oxotetradecanoyl-CoA + NADH (R04739, EC 1.1.1.35). Catalysed by 3-hydroxyacyl-CoA dehydrogenase / enoyl-CoA hydratase / 3-hydroxybutyryl-CoA epimerase: LILAB_11490, fadJ; 3-hydroxyacyl-CoA dehydrogenase: LILAB_33645.
Step 8: 3-Oxotetradecanoyl-CoA <=> Lauroyl-CoA + Acetyl-CoA. Lauroyl-CoA + Acetyl-CoA <=> CoA + 3-Oxotetradecanoyl-CoA (R03858, EC 2.3.1.16). Catalysed by acetyl-CoA acyltransferase: LILAB_33640, fadI.
Step 9: Lauroyl-CoA <=> 2-trans-Dodecenoyl-CoA. Lauroyl-CoA + FAD <=> 2-trans-Dodecenoyl-CoA + FADH2 (R03857, EC 1.3.3.6, 1.3.8.7, 1.3.8.8). Catalysed by acyl-CoA oxidase: LILAB_14395; acyl-CoA dehydrogenase: LILAB_08300, LILAB_16665, LILAB_16790, LILAB_19580, LILAB_21455, LILAB_22990; long-chain-acyl-CoA dehydrogenase: LILAB_11480.
Step 10: 2-trans-Dodecenoyl-CoA <=> (S)-3-Hydroxydodecanoyl-CoA. (S)-3-Hydroxydodecanoyl-CoA <=> 2-trans-Dodecenoyl-CoA + H2O (R04170, EC 4.2.1.17). Catalysed by 3-hydroxyacyl-CoA dehydrogenase / enoyl-CoA hydratase / 3-hydroxybutyryl-CoA epimerase: LILAB_11490, fadJ.
Step 11: (S)-3-Hydroxydodecanoyl-CoA <=> 3-Oxododecanoyl-CoA. (S)-3-Hydroxydodecanoyl-CoA + NAD+ <=> 3-Oxododecanoyl-CoA + NADH + H+ (R04741, EC 1.1.1.35). Catalysed by 3-hydroxyacyl-CoA dehydrogenase / enoyl-CoA hydratase / 3-hydroxybutyryl-CoA epimerase: LILAB_11490, fadJ; 3-hydroxyacyl-CoA dehydrogenase: LILAB_33645.
Step 12: 3-Oxododecanoyl-CoA <=> Decanoyl-CoA + Acetyl-CoA. Decanoyl-CoA + Acetyl-CoA <=> CoA + 3-Oxododecanoyl-CoA (R04742, EC 2.3.1.16). Catalysed by acetyl-CoA acyltransferase: LILAB_33640, fadI.
Step 13: Decanoyl-CoA <=> trans-Dec-2-enoyl-CoA. Decanoyl-CoA + FAD <=> trans-Dec-2-enoyl-CoA + FADH2 (R04754, EC 1.3.3.6, 1.3.8.7, 1.3.8.8). Catalysed by acyl-CoA oxidase: LILAB_14395; acyl-CoA dehydrogenase: LILAB_08300, LILAB_16665, LILAB_16790, LILAB_19580, LILAB_21455, LILAB_22990; long-chain-acyl-CoA dehydrogenase: LILAB_11480.
Step 14: trans-Dec-2-enoyl-CoA <=> (S)-Hydroxydecanoyl-CoA. (S)-Hydroxydecanoyl-CoA <=> trans-Dec-2-enoyl-CoA + H2O (R04744, EC 4.2.1.17). Catalysed by 3-hydroxyacyl-CoA dehydrogenase / enoyl-CoA hydratase / 3-hydroxybutyryl-CoA epimerase: LILAB_11490, fadJ.
Step 15: (S)-Hydroxydecanoyl-CoA <=> 3-Oxodecanoyl-CoA. (S)-Hydroxydecanoyl-CoA + NAD+ <=> 3-Oxodecanoyl-CoA + NADH + H+ (R04743, EC 1.1.1.35). Catalysed by 3-hydroxyacyl-CoA dehydrogenase: LILAB_33645.
Step 16: 3-Oxodecanoyl-CoA <=> Octanoyl-CoA + Acetyl-CoA. Octanoyl-CoA + Acetyl-CoA <=> CoA + 3-Oxodecanoyl-CoA (R03778, EC 2.3.1.16). Catalysed by acetyl-CoA acyltransferase: LILAB_33640, fadI.
Step 17: Octanoyl-CoA <=> trans-Oct-2-enoyl-CoA. Octanoyl-CoA + FAD <=> trans-Oct-2-enoyl-CoA + FADH2 (R03777, EC 1.3.3.6, 1.3.8.7, 1.3.8.8). Catalysed by acyl-CoA oxidase: LILAB_14395; acyl-CoA dehydrogenase: LILAB_08300, LILAB_16665, LILAB_16790, LILAB_19580, LILAB_21455, LILAB_22990; long-chain-acyl-CoA dehydrogenase: LILAB_11480.
Step 18: trans-Oct-2-enoyl-CoA <=> (S)-3-Hydroxyoctanoyl-CoA. (S)-3-Hydroxyoctanoyl-CoA <=> trans-Oct-2-enoyl-CoA + H2O (R04746, EC 4.2.1.17). Catalysed by 3-hydroxyacyl-CoA dehydrogenase / enoyl-CoA hydratase / 3-hydroxybutyryl-CoA epimerase: LILAB_11490, fadJ.
Step 19: (S)-3-Hydroxyoctanoyl-CoA <=> 3-Oxooctanoyl-CoA. (S)-3-Hydroxyoctanoyl-CoA + NAD+ <=> 3-Oxooctanoyl-CoA + NADH + H+ (R04745, EC 1.1.1.35). Catalysed by 3-hydroxyacyl-CoA dehydrogenase / enoyl-CoA hydratase / 3-hydroxybutyryl-CoA epimerase: LILAB_11490, fadJ; 3-hydroxyacyl-CoA dehydrogenase: LILAB_33645.
Step 20: 3-Oxooctanoyl-CoA <=> Hexanoyl-CoA + Acetyl-CoA. Hexanoyl-CoA + Acetyl-CoA <=> CoA + 3-Oxooctanoyl-CoA (R04747, EC 2.3.1.16). Catalysed by acetyl-CoA acyltransferase: LILAB_33640, fadI.
Step 21: Hexanoyl-CoA <=> trans-Hex-2-enoyl-CoA. Hexanoyl-CoA + FAD <=> trans-Hex-2-enoyl-CoA + FADH2 (R04751, EC 1.3.3.6, 1.3.8.1, 1.3.8.7, 1.3.8.8). Catalysed by acyl-CoA oxidase: LILAB_14395; butyryl-CoA dehydrogenase: LILAB_27180; acyl-CoA dehydrogenase: LILAB_08300, LILAB_16665, LILAB_16790, LILAB_19580, LILAB_21455, LILAB_22990; long-chain-acyl-CoA dehydrogenase: LILAB_11480.
Step 22: trans-Hex-2-enoyl-CoA <=> (S)-Hydroxyhexanoyl-CoA. (S)-Hydroxyhexanoyl-CoA <=> trans-Hex-2-enoyl-CoA + H2O (R04749, EC 4.2.1.17). Catalysed by 3-hydroxyacyl-CoA dehydrogenase / enoyl-CoA hydratase / 3-hydroxybutyryl-CoA epimerase: LILAB_11490, fadJ.
Step 23: (S)-Hydroxyhexanoyl-CoA <=> 3-Oxohexanoyl-CoA. (S)-Hydroxyhexanoyl-CoA + NAD+ <=> 3-Oxohexanoyl-CoA + NADH + H+ (R04748, EC 1.1.1.35). Catalysed by 3-hydroxyacyl-CoA dehydrogenase / enoyl-CoA hydratase / 3-hydroxybutyryl-CoA epimerase: LILAB_11490, fadJ; 3-hydroxyacyl-CoA dehydrogenase: LILAB_33645.
Step 24: 3-Oxohexanoyl-CoA <=> Butanoyl-CoA + Acetyl-CoA. Acetyl-CoA + Butanoyl-CoA <=> CoA + 3-Oxohexanoyl-CoA (R01177, EC 2.3.1.16, 2.3.1.9). Catalysed by acetyl-CoA C-acetyltransferase: LILAB_11485, LILAB_27155; acetyl-CoA acyltransferase: LILAB_33640, fadI.
Step 25: Butanoyl-CoA <=> Crotonoyl-CoA. Butanoyl-CoA + FAD <=> FADH2 + Crotonoyl-CoA (R01175, EC 1.3.3.6, 1.3.8.1, 1.3.8.7). Catalysed by acyl-CoA oxidase: LILAB_14395; butyryl-CoA dehydrogenase: LILAB_27180; acyl-CoA dehydrogenase: LILAB_08300, LILAB_16665, LILAB_16790, LILAB_19580, LILAB_21455, LILAB_22990.
Step 26: Crotonoyl-CoA <=> (S)-3-Hydroxybutanoyl-CoA. (S)-3-Hydroxybutanoyl-CoA <=> Crotonoyl-CoA + H2O (R03026, EC 4.2.1.150, 4.2.1.17). Catalysed by short-chain-enoyl-CoA hydratase: LILAB_21270, LILAB_27190; 3-hydroxyacyl-CoA dehydrogenase / enoyl-CoA hydratase / 3-hydroxybutyryl-CoA epimerase: LILAB_11490, fadJ.
Step 27: (S)-3-Hydroxybutanoyl-CoA <=> Acetoacetyl-CoA. (S)-3-Hydroxybutanoyl-CoA + NAD+ <=> Acetoacetyl-CoA + NADH + H+ (R01975, EC 1.1.1.35). Catalysed by 3-hydroxyacyl-CoA dehydrogenase / enoyl-CoA hydratase / 3-hydroxybutyryl-CoA epimerase: LILAB_11490, fadJ; 3-hydroxyacyl-CoA dehydrogenase: LILAB_33645.
Step 28: Acetoacetyl-CoA <=> Acetyl-CoA. 2 Acetyl-CoA <=> CoA + Acetoacetyl-CoA (R00238, EC 2.3.1.16, 2.3.1.9). Catalysed by acetyl-CoA C-acetyltransferase: LILAB_11485, LILAB_27155; acetyl-CoA acyltransferase: LILAB_33640, fadI.

Citrate cycle (TCA cycle, Krebs cycle) (module M00009, complete in this genome)
Step 1: Acetyl-CoA + Oxaloacetate <=> Citrate. Citrate + CoA <=> Acetyl-CoA + H2O + Oxaloacetate (R00351, EC 2.3.3.1). Catalysed by citrate synthase: LILAB_06660, LILAB_25565.
Step 2: Citrate <=> Isocitrate. Citrate <=> cis-Aconitate + H2O (R01325, EC 4.2.1.3). Catalysed by aconitate hydratase: LILAB_01975. Then: Isocitrate <=> cis-Aconitate + H2O (R01900, EC 4.2.1.3). Catalysed by aconitate hydratase: LILAB_01975. Alternatively: Citrate <=> Isocitrate (R01324, EC 4.2.1.3). Catalysed by aconitate hydratase: LILAB_01975.
Step 3: Isocitrate <=> 2-Oxoglutarate. Isocitrate + NADP+ <=> Oxalosuccinate + NADPH + H+ (R01899, EC 1.1.1.42). Catalysed by isocitrate dehydrogenase: LILAB_25670. Then: Oxalosuccinate <=> 2-Oxoglutarate + CO2 (R00268, EC 1.1.1.42). Catalysed by isocitrate dehydrogenase: LILAB_25670. Alternatively: Isocitrate + NADP+ <=> 2-Oxoglutarate + CO2 + NADPH + H+ (R00267, EC 1.1.1.42). Catalysed by isocitrate dehydrogenase: LILAB_25670. Alternatively: Isocitrate + NAD+ <=> 2-Oxoglutarate + CO2 + NADH + H+ (R00709, EC 1.1.1.41). Catalysed by isocitrate dehydrogenase (NAD+): LILAB_14785.
Step 4: 2-Oxoglutarate + Enzyme N6-(lipoyl)lysine => [Dihydrolipoyllysine-residue succinyltransferase] S-succinyldihydrolipoyllysine. 2-Oxoglutarate + Thiamin diphosphate <=> 3-Carboxy-1-hydroxypropyl-ThPP + CO2 (R00621, EC 1.2.4.2). Catalysed by 2-oxoglutarate dehydrogenase E1 component: LILAB_16125. Then: 3-Carboxy-1-hydroxypropyl-ThPP + Enzyme N6-(lipoyl)lysine <=> [Dihydrolipoyllysine-residue succinyltransferase] S-succinyldihydrolipoyllysine + Thiamin diphosphate (R03316, EC 1.2.4.2). Catalysed by 2-oxoglutarate dehydrogenase E1 component: LILAB_16125. Alternatively: 2-Oxoglutarate + Enzyme N6-(lipoyl)lysine <=> [Dihydrolipoyllysine-residue succinyltransferase] S-succinyldihydrolipoyllysine + CO2 (R01700, EC 1.2.4.2). Catalysed by 2-oxoglutarate dehydrogenase E1 component: LILAB_16125.
Step 5: [Dihydrolipoyllysine-residue succinyltransferase] S-succinyldihydrolipoyllysine => Succinyl-CoA + Enzyme N6-(dihydrolipoyl)lysine. Succinyl-CoA + Enzyme N6-(dihydrolipoyl)lysine <=> CoA + [Dihydrolipoyllysine-residue succinyltransferase] S-succinyldihydrolipoyllysine (R02570, EC 2.3.1.61). Catalysed by 2-oxoglutarate dehydrogenase E2 component (dihydrolipoamide succinyltransferase): LILAB_16110.
Step 6: Enzyme N6-(dihydrolipoyl)lysine <=> Enzyme N6-(lipoyl)lysine. Enzyme N6-(dihydrolipoyl)lysine + NAD+ <=> Enzyme N6-(lipoyl)lysine + NADH + H+ (R07618, EC 1.8.1.4). Catalysed by dihydrolipoyl dehydrogenase: LILAB_29235.
Step 7: Succinyl-CoA <=> Succinate. ATP + Succinate + CoA <=> ADP + Orthophosphate + Succinyl-CoA (R00405, EC 6.2.1.5). Catalysed by succinyl-CoA synthetase alpha subunit: LILAB_25695; succinyl-CoA synthetase beta subunit: LILAB_25690.
Step 8: Succinate <=> Fumarate. Quinone + Succinate <=> Hydroquinone + Fumarate (R02164, EC 1.3.5.1). Catalysed by succinate dehydrogenase flavoprotein subunit: sdhA (LILAB_25680); succinate dehydrogenase iron-sulfur subunit: sdhB (LILAB_25685); succinate dehydrogenase cytochrome b subunit: LILAB_03275.
Step 9: Fumarate <=> (S)-Malate. (S)-Malate <=> Fumarate + H2O (R01082, EC 4.2.1.2). Catalysed by fumarate hydratase, class I: LILAB_23580; fumarate hydratase, class II: fumC (LILAB_14355).
Step 10: (S)-Malate <=> Oxaloacetate. (S)-Malate + NAD+ <=> Oxaloacetate + NADH + H+ (R00342, EC 1.1.1.37). Catalysed by malate dehydrogenase: LILAB_25675.

Pentose phosphate pathway (Pentose phosphate cycle) (module M00004, complete in this genome)
Step 1: beta-D-Glucose 6-phosphate <=> D-Glucono-1,5-lactone 6-phosphate. beta-D-Glucose 6-phosphate + NADP+ <=> D-Glucono-1,5-lactone 6-phosphate + NADPH + H+ (R02736, EC 1.1.1.363, 1.1.1.49). Catalysed by glucose-6-phosphate 1-dehydrogenase: LILAB_03910. Alternatively: beta-D-Glucose 6-phosphate + NAD+ <=> D-Glucono-1,5-lactone 6-phosphate + NADH + H+ (R10907, EC 1.1.1.363). Catalysed by glucose-6-phosphate 1-dehydrogenase: LILAB_03910.
Step 2: D-Glucono-1,5-lactone 6-phosphate <=> 6-Phospho-D-gluconate. D-Glucono-1,5-lactone 6-phosphate + H2O <=> 6-Phospho-D-gluconate (R02035, EC 3.1.1.31). Catalysed by 6-phosphogluconolactonase: LILAB_03915.
Step 3: 6-Phospho-D-gluconate <=> D-Ribulose 5-phosphate. 6-Phospho-D-gluconate + NADP+ <=> D-Ribulose 5-phosphate + CO2 + NADPH + H+ (R01528, EC 1.1.1.44). Catalysed by 6-phosphogluconate dehydrogenase: LILAB_03920. Alternatively: 6-Phospho-D-gluconate + NAD+ <=> D-Ribulose 5-phosphate + CO2 + NADH + H+ (R10221, EC 1.1.1.343). Catalysed by 6-phosphogluconate dehydrogenase: LILAB_03920.
Step 4: D-Ribulose 5-phosphate <=> D-Xylulose 5-phosphate (R01529, EC 5.1.3.1). Catalysed by ribulose-phosphate 3-epimerase: LILAB_14970.
Step 5: From the product of step 3: D-Ribulose 5-phosphate <=> D-Ribose 5-phosphate. D-Ribose 5-phosphate <=> D-Ribulose 5-phosphate (R01056, EC 5.3.1.6). Catalysed by ribose 5-phosphate isomerase A: LILAB_34950; ribose 5-phosphate isomerase B: LILAB_31785.
Step 6: D-Ribose 5-phosphate + D-Xylulose 5-phosphate <=> Sedoheptulose 7-phosphate + D-Glyceraldehyde 3-phosphate. Sedoheptulose 7-phosphate + D-Glyceraldehyde 3-phosphate <=> D-Ribose 5-phosphate + D-Xylulose 5-phosphate (R01641, EC 2.2.1.1). Catalysed by transketolase: LILAB_09625.
Step 7: Sedoheptulose 7-phosphate + D-Glyceraldehyde 3-phosphate <=> D-Erythrose 4-phosphate + D-Fructose 6-phosphate (R08575, EC 2.2.1.2). Catalysed by transaldolase: LILAB_16660.
Step 8: D-Erythrose 4-phosphate + D-Xylulose 5-phosphate <=> D-Fructose 6-phosphate + D-Glyceraldehyde 3-phosphate. D-Fructose 6-phosphate + D-Glyceraldehyde 3-phosphate <=> D-Erythrose 4-phosphate + D-Xylulose 5-phosphate (R01067, EC 2.2.1.1). Catalysed by transketolase: LILAB_09625.
Step 9: D-Fructose 6-phosphate <=> alpha-D-Glucose 6-phosphate. alpha-D-Glucose 6-phosphate <=> D-Fructose 6-phosphate (R13199, EC 5.3.1.9). Catalysed by glucose-6-phosphate isomerase: pgi (LILAB_11940).
Step 10: alpha-D-Glucose 6-phosphate <=> beta-D-Glucose 6-phosphate (R02739, EC 5.3.1.9). Catalysed by glucose-6-phosphate isomerase: pgi.

De novo purine biosynthesis, PRPP + glutamine => IMP (module M00048, complete in this genome)
Step 1: 5-Phospho-alpha-D-ribose 1-diphosphate + L-Glutamine <=> 5-Phosphoribosylamine. 5-Phosphoribosylamine + Diphosphate + L-Glutamate <=> L-Glutamine + 5-Phospho-alpha-D-ribose 1-diphosphate + H2O (R01072, EC 2.4.2.14). Catalysed by amidophosphoribosyltransferase: LILAB_03115.
Step 2: 5-Phosphoribosylamine <=> 5'-Phosphoribosylglycinamide. ATP + 5-Phosphoribosylamine + Glycine <=> ADP + Orthophosphate + 5'-Phosphoribosylglycinamide (R04144, EC 6.3.4.13). Catalysed by phosphoribosylamine---glycine ligase: LILAB_22335.
Step 3: 5'-Phosphoribosylglycinamide <=> 5'-Phosphoribosyl-N-formylglycinamide. 10-Formyltetrahydrofolate + 5'-Phosphoribosylglycinamide <=> Tetrahydrofolate + 5'-Phosphoribosyl-N-formylglycinamide (R04325, EC 2.1.2.2). Catalysed by phosphoribosylglycinamide formyltransferase 1: LILAB_21200.
Step 4: 5'-Phosphoribosyl-N-formylglycinamide <=> 2-(Formamido)-N1-(5'-phosphoribosyl)acetamidine. ATP + 5'-Phosphoribosyl-N-formylglycinamide + L-Glutamine + H2O <=> ADP + Orthophosphate + 2-(Formamido)-N1-(5'-phosphoribosyl)acetamidine + L-Glutamate (R04463, EC 6.3.5.3). Catalysed by phosphoribosylformylglycinamidine synthase: LILAB_19440.
Step 5: 2-(Formamido)-N1-(5'-phosphoribosyl)acetamidine <=> Aminoimidazole ribotide. ATP + 2-(Formamido)-N1-(5'-phosphoribosyl)acetamidine <=> ADP + Orthophosphate + Aminoimidazole ribotide (R04208, EC 6.3.3.1). Catalysed by phosphoribosylformylglycinamidine cyclo-ligase: LILAB_21205.
Step 6: Aminoimidazole ribotide <=> 5-Carboxyamino-1-(5-phospho-D-ribosyl)imidazole. ATP + Aminoimidazole ribotide + HCO3- <=> ADP + Orthophosphate + 5-Carboxyamino-1-(5-phospho-D-ribosyl)imidazole (R07404, EC 6.3.4.18). Catalysed by 5-(carboxyamino)imidazole ribonucleotide synthase: LILAB_20350.
Step 7: 5-Carboxyamino-1-(5-phospho-D-ribosyl)imidazole <=> 1-(5-Phospho-D-ribosyl)-5-amino-4-imidazolecarboxylate (R07405, EC 5.4.99.18). Catalysed by 5-(carboxyamino)imidazole ribonucleotide mutase: LILAB_20355.
Step 8: 1-(5-Phospho-D-ribosyl)-5-amino-4-imidazolecarboxylate <=> 1-(5'-Phosphoribosyl)-5-amino-4-(N-succinocarboxamide)-imidazole. ATP + 1-(5-Phospho-D-ribosyl)-5-amino-4-imidazolecarboxylate + L-Aspartate <=> ADP + Orthophosphate + 1-(5'-Phosphoribosyl)-5-amino-4-(N-succinocarboxamide)-imidazole (R04591, EC 6.3.2.6). Catalysed by phosphoribosylaminoimidazole-succinocarboxamide synthase: LILAB_18175.
Step 9: 1-(5'-Phosphoribosyl)-5-amino-4-(N-succinocarboxamide)-imidazole <=> 1-(5'-Phosphoribosyl)-5-amino-4-imidazolecarboxamide. 1-(5'-Phosphoribosyl)-5-amino-4-(N-succinocarboxamide)-imidazole <=> Fumarate + 1-(5'-Phosphoribosyl)-5-amino-4-imidazolecarboxamide (R04559, EC 4.3.2.2). Catalysed by adenylosuccinate lyase: LILAB_18170.
Step 10: 1-(5'-Phosphoribosyl)-5-amino-4-imidazolecarboxamide <=> 1-(5'-Phosphoribosyl)-5-formamido-4-imidazolecarboxamide. 10-Formyltetrahydrofolate + 1-(5'-Phosphoribosyl)-5-amino-4-imidazolecarboxamide <=> Tetrahydrofolate + 1-(5'-Phosphoribosyl)-5-formamido-4-imidazolecarboxamide (R04560, EC 2.1.2.3). Catalysed by phosphoribosylaminoimidazolecarboxamide formyltransferase / IMP cyclohydrolase: purH (LILAB_22325).
Step 11: 1-(5'-Phosphoribosyl)-5-formamido-4-imidazolecarboxamide <=> IMP. IMP + H2O <=> 1-(5'-Phosphoribosyl)-5-formamido-4-imidazolecarboxamide (R01127, EC 3.5.4.10). Catalysed by phosphoribosylaminoimidazolecarboxamide formyltransferase / IMP cyclohydrolase: purH.

Heme biosynthesis, plants and bacteria, glutamate => heme (module M00121, complete in this genome)
Step 1: L-Glutamate <=> L-Glutamyl-tRNA(Glu). tRNA(Glu) + L-Glutamate + ATP <=> L-Glutamyl-tRNA(Glu) + Diphosphate + AMP (R05578, EC 6.1.1.17). Catalysed by glutamyl-tRNA synthetase: LILAB_02370, LILAB_21070.
Step 2: L-Glutamyl-tRNA(Glu) <=> (S)-4-Amino-5-oxopentanoate. L-Glutamyl-tRNA(Glu) + NADPH + H+ <=> (S)-4-Amino-5-oxopentanoate + tRNA(Glu) + NADP+ (R04109, EC 1.2.1.70). Catalysed by glutamyl-tRNA reductase: hemA (LILAB_20955).
Step 3: (S)-4-Amino-5-oxopentanoate <=> 5-Aminolevulinate. 5-Aminolevulinate <=> (S)-4-Amino-5-oxopentanoate (R02272, EC 5.4.3.8). Catalysed by glutamate-1-semialdehyde 2,1-aminomutase: LILAB_06720.
Step 4: 5-Aminolevulinate <=> Porphobilinogen. 2 5-Aminolevulinate <=> Porphobilinogen + 2 H2O (R00036, EC 4.2.1.24). Catalysed by porphobilinogen synthase: LILAB_28680.
Step 5: Porphobilinogen <=> Hydroxymethylbilane. 4 Porphobilinogen + H2O <=> Hydroxymethylbilane + 4 Ammonia (R00084, EC 2.5.1.61). Catalysed by hydroxymethylbilane synthase: LILAB_20960.
Step 6: Hydroxymethylbilane <=> Uroporphyrinogen III. Hydroxymethylbilane <=> Uroporphyrinogen III + H2O (R03165, EC 4.2.1.75). Catalysed by uroporphyrinogen-III synthase: LILAB_20965.
Step 7: Uroporphyrinogen III <=> Coproporphyrinogen III. Uroporphyrinogen III <=> Coproporphyrinogen III + 4 CO2 (R03197, EC 4.1.1.37). Catalysed by uroporphyrinogen decarboxylase: LILAB_34695.
Step 8: Coproporphyrinogen III <=> Protoporphyrinogen IX. Coproporphyrinogen III + Oxygen <=> Protoporphyrinogen IX + 2 CO2 + 2 H2O (R03220, EC 1.3.3.3). Catalysed by coproporphyrinogen III oxidase: LILAB_12660. Alternatively: Coproporphyrinogen III + 2 S-Adenosyl-L-methionine <=> Protoporphyrinogen IX + 2 CO2 + 2 L-Methionine + 2 5'-Deoxyadenosine (R06895, EC 1.3.98.3). Catalysed by oxygen-independent coproporphyrinogen III oxidase: LILAB_22200, LILAB_35155.
Step 9: Protoporphyrinogen IX <=> Protoporphyrin. Protoporphyrinogen IX + 3 Oxygen <=> Protoporphyrin + 3 Hydrogen peroxide (R03222, EC 1.3.3.4). Catalysed by protoporphyrinogen/coproporphyrinogen III oxidase: LILAB_02315.
Step 10: Protoporphyrin <=> Heme. Protoporphyrin + Fe2+ <=> Heme + 2 H+ (R00310, EC 4.98.1.1). Catalysed by protoporphyrin/coproporphyrin ferrochelatase: LILAB_01095.

Histidine biosynthesis, PRPP => histidine (module M00026, complete in this genome)
Step 1: 5-Phospho-alpha-D-ribose 1-diphosphate <=> 1-(5-Phospho-D-ribosyl)-ATP. 1-(5-Phospho-D-ribosyl)-ATP + Diphosphate <=> ATP + 5-Phospho-alpha-D-ribose 1-diphosphate (R01071, EC 2.4.2.17). Catalysed by ATP phosphoribosyltransferase: LILAB_29290.
Step 2: 1-(5-Phospho-D-ribosyl)-ATP <=> Phosphoribosyl-AMP. 1-(5-Phospho-D-ribosyl)-ATP + H2O <=> Phosphoribosyl-AMP + Diphosphate (R04035, EC 3.6.1.31). Catalysed by phosphoribosyl-AMP cyclohydrolase / phosphoribosyl-ATP pyrophosphohydrolase: LILAB_29250.
